Pentose phosphate pathway in Streptococcus pneumoniae NP127
Subsystem of AGORA2 Streptococcus pneumoniae NP127, a genome-scale metabolic model of Streptococcus pneumoniae NP127, version 2.01. It holds 18 reactions and 18 genes.

reaction | equation | compartment | EC | gene rule | PMID
EDA_R: 2-dehydro-3-deoxy-D-gluconate-6-phosphate | 2-Dehydro-3-deoxy-D-gluconate 6-phosphate ⇌ Glyceraldehyde 3-phosphate + Pyruvate | cytosol | 4.1.2.14 | 760886.3.346_1.peg | -
DRPAr: 2-Deoxy-D-ribose-5-phosphate acetaldehyde-lyase | 2-deoxy-D-ribose 5-phosphate(2-) ⇌ Acetaldehyde + Glyceraldehyde 3-phosphate | cytosol | 4.1.2.4 | SPAR145_RS07455 | -
TKT1: Transketolase | alpha-D-Ribose 5-phosphate + D-xylulose 5-phosphate(2-) ⇌ Glyceraldehyde 3-phosphate + Sedoheptulose 7-phosphate | cytosol | 2.2.1.1 | 760886.3.1621_42.peg or 760886.3.2030_42.peg or 760886.3.2154_43.peg or 760886.3.2155_44.peg | -
TKT2: Transketolase | D-Erythrose 4-phosphate + D-xylulose 5-phosphate(2-) ⇌ D-Fructose 6-phosphate + Glyceraldehyde 3-phosphate | cytosol | 2.2.1.1 | 760886.3.1621_42.peg or 760886.3.2030_42.peg or 760886.3.2154_43.peg or 760886.3.2155_44.peg | -
PFK_3: ATPSedoheptulose 7-phosphate 1-phosphotransferase | ATP + Sedoheptulose 7-phosphate → ADP + H+ + Sedoheptulose 1,7-bisphosphate | cytosol | 2.7.1.11 | SPAR145_RS07765 | -
FBA3: Sedoheptulose 1,7-bisphosphate D-glyceraldehyde-3-phosphate-lyase | Sedoheptulose 1,7-bisphosphate ⇌ Dihydroxyacetone phosphate + D-Erythrose 4-phosphate | cytosol | 4.1.2.13 | SPAR145_RS06350 | -
G6PBDH: beta-D-Glucose-6-phosphateNADP+ 1-oxoreductase | beta-D-glucose 6-phosphate + NADP+ ⇌ 6-phospho-D-glucono-1,5-lactone + H+ + NADPH | cytosol | 1.1.1.49 | 760886.3.1257_46.peg | -
PGL: 6-Phosphogluconolactonase | 6-phospho-D-glucono-1,5-lactone + H2O → 6-Phospho-D-gluconate + H+ | cytosol | 3.1.1.31 | 760886.3.1493_32.peg | -
GND: Phosphogluconate Dehydrogenase | 6-Phospho-D-gluconate + NADP+ → CO2 + NADPH + D-ribulose 5-phosphate(2-) | cytosol | 1.1.1.351, 1.1.1.44 | 760886.3.398_18.peg | -
RPE: Ribulose 5-Phosphate 3-Epimerase | D-ribulose 5-phosphate(2-) ⇌ D-xylulose 5-phosphate(2-) | cytosol | 5.1.3.1 | SPAR145_RS12955 or SPAR145_RS11095 | -
RPI: Ribose-5-Phosphate Isomerase | alpha-D-Ribose 5-phosphate ⇌ D-ribulose 5-phosphate(2-) | cytosol | 5.3.1.6 | 760886.3.840_39.peg | -
G6PDH2: glucose 6-phosphate dehydrogenase | D-Glucose 6-phosphate + NADP+ → 6-phospho-D-glucono-1,5-lactone + H+ + NADPH | cytosol | - | 760886.3.1257_46.peg | -
PPM: Phosphopentomutase | alpha-D-Ribose 1-phosphate ⇌ alpha-D-Ribose 5-phosphate | cytosol | 5.4.2.-, 5.4.2.2, 5.4.2.7 | SPAR145_RS07390 | -
PRPPS: Phosphoribosylpyrophosphate Synthetase | ATP + alpha-D-Ribose 5-phosphate ⇌ AMP + H+ + 5-Phospho-alpha-D-ribose 1-diphosphate | cytosol | 2.7.6.1 | SPAR145_RS03790 or SPAR145_RS08730 | -
RBK_L1: L-ribulokinase (L-ribulose) | ATP + L-Ribulose → ADP + H+ + L-Ribulose 5-phosphate | cytosol | 2.7.1.16 | - | -
XYLTD_Dr: Xylitol Dehydrogenase (D-Xyulose-Forming) | NAD+ + xylitol ⇌ H+ + NADH + D-xylulose | cytosol | 1.1.1.9 | SPAR145_RS09475 | -
XYLK: Xylulokinase | ATP + D-xylulose → ADP + H+ + D-xylulose 5-phosphate(2-) | cytosol | 2.7.1.17 | - | -
r0570: 2-Deoxy-D-Ribose 1-Phosphate 1, 5-Phosphomutase Ec:5.4.2.7 | 2-Deoxy-D-ribose 1-phosphate ⇌ 2-deoxy-D-ribose 5-phosphate(2-) | cytosol | 5.4.2.7 | SPAR145_RS07390 | -